NP_bin_2_pep (JianfengLiu1/Biohydrogen_GEMs_iMeta): Cysteine Metabolism
Organism: an organism or community that the file does not name
3 reactions and 6 genes.
The model file names no subsystems; reactions are grouped by the subsystem or pathway that their identifiers have in BiGG, VMH, KEGG or MetaCyc, so a group may be only a fragment of its pathway.

reaction | equation | compartment | EC | gene rule | PMID
AMPTASECG: Alanyl aminopeptidase (cys-gly) | Cys Gly + H2O -> L-Cysteine + Glycine | cytosol | 3.4.11.1, 3.4.11.2, 3.4.11.23, 3.4.13.-, 3.4.13.18 | NP_bin_2_GM000218 or NP_bin_2_GM001047 | -
CYSDS: Cysteine Desulfhydrase | L-Cysteine + H2O -> Hydrogen sulfide + Ammonium + Pyruvate | cytosol | 4.4.1.1, 4.4.1.28, 4.4.1.8 | NP_bin_2_GM000081 or NP_bin_2_GM000415 or NP_bin_2_GM000454 | -
BPNT: 3',5'-bisphosphate nucleotidase | H2O + Adenosine 3',5'-bisphosphate -> AMP + Phosphate | cytosol | 3.1.3.7, 3.1.3.97 | NP_bin_2_GM001066 | -